Lachnobacterium_bovis_NK4B19_[LacbovNK4B19_FD]-draft (thh32/MiMiC2): fatty acid beta-oxidation I
Organism: Lachnobacterium bovis NK4B19
66 reactions and 3 genes.

1. (S)-3-Hydroxybutanoyl-CoA:NAD+ oxidoreductase, EC 1.1.1.35
   NAD + (S)-3-Hydroxybutyryl-CoA <=> H+ + NADH + Acetoacetyl-CoA  (cytosol)
   Genes: scaffold00006_20334_19495
   KEGG R01975; MetaNetX MNXR100541

2. 3-Hydroxypropionyl-CoA hydro-lyase, EC 4.2.1.17
   3-Hydroxypropanoyl-CoA <=> H2O + Acrylyl-CoA  (cytosol)
   Genes: scaffold00006_20334_19495 and scaffold00029_26663_27433
   KEGG R03045; MetaNetX MNXR100691

3. (S)-3-Hydroxybutanoyl-CoA 3-epimerase, EC 5.1.2.3
   (S)-3-Hydroxybutyryl-CoA <=> (R)-3-Hydroxybutanoyl-CoA  (cytosol)
   Genes: scaffold00006_20334_19495
   KEGG R03276; MetaNetX MNXR108069

4. 3-cis-Dodecenoyl-CoA delta3-cis-delta2-trans-isomerase, EC 5.3.3.8
   (3Z)-Dodecenoyl-CoA <=> H+ + (2E)-Dodecenoyl-CoA  (cytosol)
   Genes: scaffold00006_20334_19495
   KEGG R04100; MetaNetX MNXR108657

5. (S)-3-Hydroxydodecanoyl-CoA hydro-lyase, EC 4.2.1.17
   (S)-3-Hydroxydodecanoyl-CoA <=> H2O + (2E)-Dodecenoyl-CoA  (cytosol)
   Genes: scaffold00006_20334_19495 and scaffold00029_26663_27433
   KEGG R04170; MetaNetX MNXR97890

6. 3-Hydroxyisopentyl-CoA hydro-lyase, EC 4.2.1.17
   3-Hydroxyisovaleryl-CoA <=> H2O + H+ + Dimethylacryloyl-CoA  (cytosol)
   Genes: scaffold00006_20334_19495 and scaffold00029_26663_27433
   KEGG R04137; MetaNetX MNXR97882

7. 3-methylcrotonyl-CoA:acetyl-CoA C-acyltransferase, EC 2.3.1.16
   CoA + 5-Methyl-3-oxo-4-hexenoyl-CoA <=> H+ + Acetyl-CoA + Dimethylacryloyl-CoA  (cytosol)
   Genes: scaffold00006_21647_20463
   KEGG R08095; MetaNetX MNXR111674

8. acetyl-CoA:propanoyl-CoA 2-C-acetyltransferase, EC 2.3.1.16
   Acetyl-CoA + Propionyl-CoA <=> CoA + 2-Methylacetoacetyl-CoA  (cytosol)
   Genes: scaffold00006_21647_20463
   KEGG R00927; MetaNetX MNXR95195

9. butanoyl-CoA:acetyl-CoA C-butanoyltransferase, EC 2.3.1.16
   Acetyl-CoA + Butyryl-CoA <=> CoA + 3-Oxohexanoyl-CoA  (cytosol)
   Genes: scaffold00006_21647_20463
   KEGG R01177; MetaNetX MNXR95196

10. (S)-Hydroxyhexanoyl-CoA:NAD+ oxidoreductase, EC 1.1.1.35
   NAD + (S)-Hydroxyhexanoyl-CoA <=> H+ + NADH + 3-Oxohexanoyl-CoA  (cytosol)
   Genes: scaffold00006_20334_19495
   KEGG R04748; MetaNetX MNXR100543

11. Octanoyl-CoA:acetyl-CoA C-acyltransferase, EC 2.3.1.16
   Acetyl-CoA + Octanoyl-CoA <=> CoA + 3-Oxodecanoyl-CoA  (cytosol)
   Genes: scaffold00006_21647_20463
   KEGG R03778; MetaNetX MNXR95198

12. (S)-Hydroxydecanoyl-CoA:NAD+ oxidoreductase, EC 1.1.1.35
   NAD + (S)-Hydroxydecanoyl-CoA <=> H+ + NADH + 3-Oxodecanoyl-CoA  (cytosol)
   Genes: scaffold00006_20334_19495
   KEGG R04743; MetaNetX MNXR100545

13. myristoyl-CoA:acetylCoA C-myristoyltransferase, EC 2.3.1.16
   Acetyl-CoA + Myristoyl-CoA <=> CoA + 3-Oxopalmitoyl-CoA  (cytosol)
   Genes: scaffold00006_21647_20463
   KEGG R03991; MetaNetX MNXR95203

14. (S)-3-Hydroxyhexadecanoyl-CoA:NAD+ oxidoreductase, EC 1.1.1.35
   NAD + (S)-3-Hydroxyhexadecanoyl-CoA <=> H+ + NADH + 3-Oxopalmitoyl-CoA  (cytosol)
   Genes: scaffold00006_20334_19495
   KEGG R04737; MetaNetX MNXR100548

15. Decanoyl-CoA:acetyl-CoA C-acyltransferase, EC 2.3.1.16
   Acetyl-CoA + Decanoyl-CoA <=> CoA + 3-Oxododecanoyl-CoA  (cytosol)
   Genes: scaffold00006_21647_20463
   KEGG R04742; MetaNetX MNXR95200

16. (S)-3-Hydroxydodecanoyl-CoA:NAD+ oxidoreductase, EC 1.1.1.35
   NAD + (S)-3-Hydroxydodecanoyl-CoA <=> H+ + NADH + 3-Oxododecanoyl-CoA  (cytosol)
   Genes: scaffold00006_20334_19495
   KEGG R04741; MetaNetX MNXR100546

17. Hexanoyl-CoA:acetyl-CoA C-acyltransferase, EC 2.3.1.16
   Acetyl-CoA + Hexanoyl-CoA <=> CoA + 3-Oxooctanoyl-CoA  (cytosol)
   Genes: scaffold00006_21647_20463
   KEGG R04747; MetaNetX MNXR109092

18. (S)-Hydroxyoctanoyl-CoA:NAD+ oxidoreductase, EC 1.1.1.35
   NAD + (S)-Hydroxyoctanoyl-CoA <=> H+ + NADH + 3-Oxooctanoyl-CoA  (cytosol)
   Genes: scaffold00006_20334_19495
   KEGG R04745; MetaNetX MNXR100544

19. rxn03796, EC 2.3.1.16
   CoA + Benzoyl acetyl-CoA <=> H+ + Acetyl-CoA + Benzoyl-CoA  (cytosol)
   Genes: scaffold00006_21647_20463
   KEGG R05506; MetaNetX MNXR109642

20. Acyl-CoA:acetyl-CoA C-acyltransferase, EC 2.3.1.16
   Acetyl-CoA + Acyl-CoA <=> CoA + 3-Oxoacyl-CoA  (cytosol)
   Genes: scaffold00006_21647_20463
   KEGG R00391; MetaNetX MNXR100928

21. (3S)-3-Hydroxyacyl-CoA:NAD+ oxidoreductase, EC 1.1.1.35
   NAD + (S)-3-Hydroxyacyl-CoA <=> H+ + NADH + 3-Oxoacyl-CoA  (cytosol)
   Genes: scaffold00006_20334_19495
   KEGG R01778; MetaNetX MNXR100551

22. Lauroyl-CoA:acetyl-CoA C-acyltransferase, EC 2.3.1.16
   Acetyl-CoA + Lauroyl-CoA <=> CoA + 3-Oxotetradecanoyl-CoA  (cytosol)
   Genes: scaffold00006_21647_20463
   KEGG R03858; MetaNetX MNXR95201

23. (S)-3-Hydroxytetradecanoyl-CoA:NAD+ oxidoreductase, EC 1.1.1.35
   H+ + NADH + 3-Oxotetradecanoyl-CoA => NAD + (S)-3-Hydroxytetradecanoyl-CoA  (cytosol)
   Genes: scaffold00006_20334_19495
   KEGG R04739; MetaNetX MNXR100547

24. (S)-3-Hydroxytetradecanoyl-CoA hydro-lyase, EC 4.2.1.17
   (S)-3-Hydroxytetradecanoyl-CoA <=> H2O + (2E)-Tetradecenoyl-CoA  (cytosol)
   Genes: scaffold00006_20334_19495 and scaffold00029_26663_27433
   KEGG R04740; MetaNetX MNXR97891

25. rxn07681, EC 2.3.1.16
   Acetyl-CoA + OPC6-CoA <=> CoA + 3-Oxo-OPC8-CoA  (cytosol)
   Genes: scaffold00006_21647_20463
   KEGG R07891; MetaNetX MNXR111474

26. rxn07680, EC 1.1.1.35
   NAD + 3-Hydroxy-OPC8-CoA <=> H+ + NADH + 3-Oxo-OPC8-CoA  (cytosol)
   Genes: scaffold00006_20334_19495
   KEGG R07890; MetaNetX MNXR111473

27. rxn07685, EC 2.3.1.16
   Acetyl-CoA + OPC4-CoA <=> CoA + 3-Oxo-OPC6-CoA  (cytosol)
   Genes: scaffold00006_21647_20463
   KEGG R07895; MetaNetX MNXR111478

28. rxn07684, EC 1.1.1.35
   NAD + 3-Hydroxy-OPC6-CoA <=> H+ + NADH + 3-Oxo-OPC6-CoA  (cytosol)
   Genes: scaffold00006_20334_19495
   KEGG R07894; MetaNetX MNXR111477

29. rxn07689, EC 2.3.1.16
   Acetyl-CoA + (+)-7-Isojasmonic acid CoA <=> CoA + 3-Oxo-OPC4-CoA  (cytosol)
   Genes: scaffold00006_21647_20463
   KEGG R07899; MetaNetX MNXR111482

30. rxn07688, EC 1.1.1.35
   NAD + 3-Hydroxy-OPC4-CoA <=> H+ + NADH + 3-Oxo-OPC4-CoA  (cytosol)
   Genes: scaffold00006_20334_19495
   KEGG R07898; MetaNetX MNXR111481

31. rxn07727, EC 2.3.1.16
   Acetyl-CoA + (4Z,7Z,10Z,13Z,16Z,19Z)-Docosahexaenoyl-CoA <=> CoA + (6Z,9Z,12Z,15Z,18Z,21Z)-3-Oxotetracosahexa-6,9,12,15,18,21-enoyl-CoA  (cytosol)
   Genes: scaffold00006_21647_20463
   KEGG R07937; MetaNetX MNXR111520

32. rxn07743, EC 2.3.1.16
   Acetyl-CoA + (4Z,7Z,10Z,13Z,16Z)-Docosapentaenoyl-CoA <=> CoA + (6Z,9Z,12Z,15Z,18Z)-3-Oxotetracosapenta-6,9,12,15,18-enoyl-CoA  (cytosol)
   Genes: scaffold00006_21647_20463
   KEGG R07953; MetaNetX MNXR111536

33. 7-methyl-3-oxo-6-octenoyl-CoA:acetyl-CoA C-acyltransferase, EC 2.3.1.16
   CoA + 7-Methyl-3-oxo-6-octenoyl-CoA <=> Acetyl-CoA + 5-Methylhex-4-enoyl-CoA  (cytosol)
   Genes: scaffold00006_21647_20463
   KEGG R08091; MetaNetX MNXR111670

34. (2S,3S)-3-Hydroxy-2-methylbutanoyl-CoA hydro-liase, EC 4.2.1.17
   2-methyl-3-hydroxy-butyryl-CoA <=> H2O + Tiglyl-CoA  (cytosol)
   Genes: scaffold00006_20334_19495 and scaffold00029_26663_27433
   KEGG R04204; MetaNetX MNXR97894

35. Enoyl-CoA-hydratase-1, EC 4.2.1.17
   H2O + H+ + Tiglyl-CoA <=> 3-Hydroxy-2-methyl-butyryl-CoA  (cytosol)
   Genes: scaffold00006_20334_19495 and scaffold00029_26663_27433

36. (S)-3-Hydroxyisobutyryl-CoA hydro-lyase, EC 4.2.1.17
   H2O + Methacrylyl-CoA <=> (S)-3-Hydroxyisobutyryl-CoA  (cytosol)
   Genes: scaffold00006_20334_19495 and scaffold00029_26663_27433
   MetaNetX MNXR97885

37. (S)-3-Hydroxyhexadecanoyl-CoA hydro-lyase, EC 4.2.1.17
   (S)-3-Hydroxyhexadecanoyl-CoA <=> H2O + (2E)-Hexadecenoyl-CoA  (cytosol)
   Genes: scaffold00006_20334_19495 and scaffold00029_26663_27433
   KEGG R04738; MetaNetX MNXR97892

38. (S)-Hydroxydecanoyl-CoA hydro-lyase, EC 4.2.1.17
   (S)-Hydroxydecanoyl-CoA <=> H2O + (2E)-Decenoyl-CoA  (cytosol)
   Genes: scaffold00006_20334_19495 and scaffold00029_26663_27433
   KEGG R04744; MetaNetX MNXR97889

39. (S)-Hydroxyoctanoyl-CoA hydro-lyase, EC 4.2.1.17
   (S)-Hydroxyoctanoyl-CoA <=> H2O + (2E)-Octenoyl-CoA  (cytosol)
   Genes: scaffold00006_20334_19495 and scaffold00029_26663_27433
   KEGG R04746; MetaNetX MNXR97888

40. (S)-Hydroxyhexanoyl-CoA hydro-lyase, EC 4.2.1.17
   (S)-Hydroxyhexanoyl-CoA <=> H2O + (2E)-Hexenoyl-CoA  (cytosol)
   Genes: scaffold00006_20334_19495 and scaffold00029_26663_27433
   KEGG R04749; MetaNetX MNXR97886

41. cis,cis-3,6-Dodecadienoyl-CoA delta3-cis-delta2-trans-isomerase, EC 5.3.3.8
   cis,cis-3,6-Dodecadienoyl-CoA <=> trans,cis-Lauro-2,6-dienoyl-CoA  (cytosol)
   Genes: scaffold00006_20334_19495
   KEGG R04756; MetaNetX MNXR109096

42. 3alpha,7alpha,24-trihydroxy-5beta-cholestanoyl-CoA:NAD+ oxidoreductase, EC 1.1.1.35
   NAD + 3alpha,7alpha,24-Trihydroxy-5beta-cholestanoyl-CoA <=> H+ + NADH + 3alpha,7alpha-Dihydroxy-5beta-24-oxocholestanoyl-CoA  (cytosol)
   Genes: scaffold00006_20334_19495
   KEGG R04810; MetaNetX MNXR109134

43. acetyl-CoA C-acyltransferase, putative / 3-ketoacyl-CoA thiolase, putative, EC 2.3.1.16
   CoA + 3alpha,7alpha-Dihydroxy-5beta-24-oxocholestanoyl-CoA => Propionyl-CoA + Chenodeoxyglycocholoyl-CoA  (cytosol)
   Genes: scaffold00006_21647_20463

44. 3alpha,7alpha,12alpha,24-tetrahydroxy-5beta-cholestanoyl-CoA:NAD+ oxidoreductase, EC 1.1.1.35
   NAD + 3alpha,7alpha,12alpha,24-Tetrahydroxy-5beta-cholestanoyl-CoA <=> H+ + NADH + 3alpha,7alpha,12alpha-Trihydroxy-5beta-24-oxocholestanoyl-CoA  (cytosol)
   Genes: scaffold00006_20334_19495
   KEGG R04812; MetaNetX MNXR109136

45. 3alpha,7alpha,12alpha,24-tetrahydroxy-5beta-cholestanoyl-CoA:NAD+ oxidoreductase, EC 1.1.1.35
   NAD + (24R,25R)-3alpha,7alpha,12alpha,24-Tetrahydroxy-5beta-cholestan-26- oyl-CoA <=> H+ + NADH + 3alpha,7alpha,12alpha-Trihydroxy-5beta-24-oxocholestanoyl-CoA  (cytosol)
   Genes: scaffold00006_20334_19495

46. (3S)-3-Hydroxyacyl-CoA:NAD+ oxidoreductase, EC 1.1.1.35
   NAD + (Hydroxymethylphenyl)succinyl-CoA <=> H+ + NADH + Benzoylsuccinyl-CoA  (cytosol)
   Genes: scaffold00006_20334_19495
   KEGG R05575; MetaNetX MNXR109693

47. cis-2-Methyl-5-isopropylhexa-2,5-dienoyl-CoA hydro-lyase, EC 4.2.1.17
   H2O + cis-2-Methyl-5-isopropylhexa-2,5-dienoyl-CoA <=> 3-Hydroxy-2,6-dimethyl-5-methylene-heptanoyl-CoA  (cytosol)
   Genes: scaffold00006_20334_19495 and scaffold00029_26663_27433
   KEGG R06411; MetaNetX MNXR110228

48. trans-2-Methyl-5-isopropylhexa-2,5-dienoyl-CoA hydro-lyase, EC 4.2.1.17
   H2O + trans-2-Methyl-5-isopropylhexa-2,5-dienoyl-CoA <=> 3-Hydroxy-2,6-dimethyl-5-methylene-heptanoyl-CoA  (cytosol)
   Genes: scaffold00006_20334_19495 and scaffold00029_26663_27433
   KEGG R06412; MetaNetX MNXR110229

49. (S)-3-hydroxyacyl-CoA:NAD+ oxidoreductase, EC 1.1.1.157
   H+ + NADH + 3-Oxoadipyl-CoA => NAD + (3S)-3-Hydroxyadipyl-CoA  (cytosol)
   Genes: scaffold00006_20334_19495
   KEGG R06941; MetaNetX MNXR100555

50. (3S)-3-hydroxyacyl-CoA hydro-lyase, EC 4.2.1.17
   H2O + 5-Carboxy-2-pentenoyl-CoA <=> H+ + (3S)-3-Hydroxyadipyl-CoA  (cytosol)
   Genes: scaffold00006_20334_19495 and scaffold00029_26663_27433
   MetaNetX MNXR110666

51. (3S)-3-Hydroxyacyl-CoA hydro-lyase, EC 4.2.1.17
   (S)-3-Hydroxyacyl-CoA <=> H2O + trans-2-Enoyl-CoA  (cytosol)
   Genes: scaffold00006_20334_19495 and scaffold00029_26663_27433
   KEGG R02685; MetaNetX MNXR107667

52. (3R)-3-Hydroxyacyl-CoA hydro-lyase, EC 4.2.1.17
   (R)-3-Hydroxyacyl-CoA <=> H2O + cis-2,3-Dehydroacyl-CoA  (cytosol)
   Genes: scaffold00006_20334_19495 and scaffold00029_26663_27433
   KEGG R03224; MetaNetX MNXR108030

53. (S)-3-Hydroxycapryloyl-CoA 3-epimerase, EC 5.1.2.3
   (S)-3-Hydroxycapryloyl-CoA <=> (R)-3-Hydroxycapryloyl-CoA  (cytosol)
   Genes: scaffold00006_20334_19495

54. rxn07679, EC 4.2.1.17
   3-Hydroxy-OPC8-CoA <=> H2O + trans-2-Enoyl-OPC8-CoA  (cytosol)
   Genes: scaffold00006_20334_19495 and scaffold00029_26663_27433
   KEGG R07889; MetaNetX MNXR111472

55. rxn07683, EC 4.2.1.17
   3-Hydroxy-OPC6-CoA <=> H2O + trans-2-Enoyl-OPC6-CoA  (cytosol)
   Genes: scaffold00006_20334_19495 and scaffold00029_26663_27433
   KEGG R07893; MetaNetX MNXR111476

56. rxn07687, EC 4.2.1.17
   3-Hydroxy-OPC4-CoA <=> H2O + trans-2-Enoyl-OPC4-CoA  (cytosol)
   Genes: scaffold00006_20334_19495 and scaffold00029_26663_27433
   KEGG R07897; MetaNetX MNXR111480

57. 3-hydroxy-5-methylhex-4-enoyl-CoA hydro-lyase, EC 4.2.1.17
   H2O + (2E)-5-Methylhexa-2,4-dienoyl-CoA <=> 3-Hydroxy-5-methylhex-4-enoyl-CoA  (cytosol)
   Genes: scaffold00006_20334_19495 and scaffold00029_26663_27433
   KEGG R08093; MetaNetX MNXR111672

58. 3-hydroxy-5-methylhex-4-enoyl-CoA:NAD+ oxidoreductase, EC 1.1.1.35
   NAD + 3-Hydroxy-5-methylhex-4-enoyl-CoA <=> H+ + NADH + 5-Methyl-3-oxo-4-hexenoyl-CoA  (cytosol)
   Genes: scaffold00006_20334_19495
   KEGG R08094; MetaNetX MNXR111673

59. 3-hydroxyacyl-CoA dehydratase (3-hydroxyoctadecanoyl-CoA), EC 4.2.1.17
   (S)-3-Hydroxyoctadecanoyl-CoA <=> H2O + (2E)-Octadecenoyl-CoA  (cytosol)
   Genes: scaffold00006_20334_19495 and scaffold00029_26663_27433

60. 3-hydroxyacyl-CoA dehydrogenase (3-oxooctadecanoyl-CoA), EC 1.1.1.35
   NAD + (S)-3-Hydroxyoctadecanoyl-CoA => H+ + NADH + 3-Oxostearoyl-CoA  (cytosol)
   Genes: scaffold00006_20334_19495

61. 3-ketoacyl-CoA thiolase, EC 2.3.1.16
   CoA + 3-Oxostearoyl-CoA => H+ + Acetyl-CoA + Palmitoyl-CoA  (cytosol)
   Genes: scaffold00006_21647_20463

62. hexadecenoyl-coa cis-trans isomerization, EC 5.3.3.8
   Hexadecenoyl-CoA => H+ + (2E)-Hexadecenoyl-CoA  (cytosol)
   Genes: scaffold00006_20334_19495

63. Octadecenoyl-coa cis-trans isomerization, EC 5.3.3.8
   Octadecenoyl-CoA => (2E)-Octadecenoyl-CoA  (cytosol)
   Genes: scaffold00006_20334_19495

64. tetradecenoyl-coa cis-trans isomerization, EC 5.3.3.8
   Tetradecenoyl-CoA => H+ + (2E)-Tetradecenoyl-CoA  (cytosol)
   Genes: scaffold00006_20334_19495

65. Enoyl-CoA hydratase, EC 4.2.1.17
   H2O + H+ + Methacrylyl-CoA <=> 3-Hydroxyisobutyryl-CoA  (cytosol)
   Genes: scaffold00006_20334_19495 and scaffold00029_26663_27433

66. 3-Hydroxy-2-methylpropanoate:NAD+ oxidoreductase, EC 1.1.1.35
   NAD + (2R)-3-hydroxy-2-methylpropanoate <=> H+ + NADH + (2S)-2-methyl-3-oxopropanoate  (cytosol)
   Genes: scaffold00006_20334_19495